Bekaert2010_rat_inferred_metabolic_network (BioModels MODEL1008120003): Reactions with no subsystem (part 8 of 9)
Organism: Rattus norvegicus
658 reactions.

reaction | equation | compartment | EC | gene rule | PMID
ISO_457 | (phosphoethanolaminyl-dimannosyl),(phosphoethanolaminyl)-mannosyl-glucosaminyl-acylphosphatidylinositol (H7)_C53H100N3O35P3FULLRCO2FULLR2CO2 + 3 glycophosphatidylinositol (GPI)-anchored protein precursor_XY + glycophosphatidylinositol (GPI) anchor precursor (3-(phosphoethanolaminyl-mannosyl)-glucosaminyl-acylphosphatidylinositol) (H8)_C55H106N4O38P4FULLRCO2FULLR2CO2 + ({[(mannosyl),(phosphoethanolaminyl)]-dimannosyl},{phosphoethanolaminyl})-mannosyl-glucosaminyl-acylphosphatidylinositol (M4B)_C59H110N3O40P3FULLRCO2FULLR2CO2 => 3 glycophosphatidylinositol (GPI) signal sequence (C-terminal peptide)_Y + glycophosphatidylinositol (GPI)-anchored protein_C55H106N4O38P4FULLRCO2FULLR2CO2X + (phosphoethanolaminyl-dimannosyl),(phosphoethanolaminyl)-mannosyl-glucosaminyl-acylphosphatidylinositol_C53H100N3O35P3FULLRCO2FULLR2CO2X + ({[(mannosyl),(phosphoethanolaminyl)]-dimannosyl},{phosphoethanolaminyl})-mannosyl-glucosaminyl-acylphosphatidylinositol-Protein (M4B)_C59H110N3O40P3FULLRCO2FULLR2CO2X | endoplasmicReticulum | - | - | -
ISO_166 | mannosyl-3-(phosphoethanolaminyl-mannosyl)-glucosaminyl-acylphosphatidylinositol (M4A)_C61H116N4O43P4FULLRCO2FULLR2CO2 + (phosphoethanolaminyl-dimannosyl),(phosphoethanolaminyl)-mannosyl-glucosaminyl-acylphosphatidylinositol (H7)_C53H100N3O35P3FULLRCO2FULLR2CO2 + 4 glycophosphatidylinositol (GPI)-anchored protein precursor_XY + glycophosphatidylinositol (GPI) anchor precursor (3-(phosphoethanolaminyl-mannosyl)-glucosaminyl-acylphosphatidylinositol) (H8)_C55H106N4O38P4FULLRCO2FULLR2CO2 + ({[(mannosyl),(phosphoethanolaminyl)]-dimannosyl},{phosphoethanolaminyl})-mannosyl-glucosaminyl-acylphosphatidylinositol (M4B)_C59H110N3O40P3FULLRCO2FULLR2CO2 => 4 glycophosphatidylinositol (GPI) signal sequence (C-terminal peptide)_Y + glycophosphatidylinositol (GPI)-anchored protein_C55H106N4O38P4FULLRCO2FULLR2CO2X + (phosphoethanolaminyl-dimannosyl),(phosphoethanolaminyl)-mannosyl-glucosaminyl-acylphosphatidylinositol_C53H100N3O35P3FULLRCO2FULLR2CO2X + mannosyl-3-(phosphoethanolaminyl-mannosyl)-glucosaminyl-acylphosphatidylinositol-Protein (M4A)_C61H116N4O43P4FULLRCO2FULLR2CO2X + ({[(mannosyl),(phosphoethanolaminyl)]-dimannosyl},{phosphoethanolaminyl})-mannosyl-glucosaminyl-acylphosphatidylinositol-Protein (M4B)_C59H110N3O40P3FULLRCO2FULLR2CO2X | endoplasmicReticulum | - | - | -
ISO_754 | trimannosyl-glucosaminyl-acylphosphatidylinositol (H4)_C49H88NO29PFULLRCO2FULLR2CO2 + 3 phosphatidylethanolamine (homo sapiens)_C5H12NO4PFULLRCO2FULLR2CO2 + (dimannosyl),(phosphoethanolaminyl)-mannosyl-glucosylaminyl-acylphosphatidylinositol (H6)_C51H94N2O32P2FULLRCO2FULLR2CO2 + (trimannosyl),(phosphoethanolaminyl)-mannosyl-glucosaminyl-acylphosphatidylinositol (M4C)_C57H104N2O37P2FULLRCO2FULLR2CO2 => phosphoethanolaminyl-trimannosyl-glucosaminyl-acylphosphatidylinositol (H6')_C51H94N2O32P2FULLRCO2FULLR2CO2 + (phosphoethanolaminyl-dimannosyl),(phosphoethanolaminyl)-mannosyl-glucosaminyl-acylphosphatidylinositol (H7)_C53H100N3O35P3FULLRCO2FULLR2CO2 + 3 diacylglycerol (homo sapiens)_C3H6OFULLRCO2FULLR2CO2 + ({[(mannosyl),(phosphoethanolaminyl)]-dimannosyl},{phosphoethanolaminyl})-mannosyl-glucosaminyl-acylphosphatidylinositol (M4B)_C59H110N3O40P3FULLRCO2FULLR2CO2 | endoplasmicReticulum | - | - | -
ISO_80 | Dolichyl phosphate D-mannose, human uterine homolog_C1085H1780O90P10 + 2 mannosyl-glucosaminyl-acylphosphatidylinositiol (H2)_C37H68NO19PFULLRCO2FULLR2CO2 + Dolichyl phosphate D-mannose, human liver homolog_C1140H1868O90P10 + 2 phosphoethanolaminyl-mannosyl-glucosylaminyl-acylphosphatidylinositol (H5)_C39H74N2O22P2FULLRCO2FULLR2CO2 => Dolichol phosphate, human liver homolog_C1080H1758O40P10 + 2 (mannosyl),(phosphoethanolaminyl)-mannosyl-glucosylaminyl-acylphosphatidylinositol (B)_C45H84N2O27P2FULLRCO2FULLR2CO2 + 2 dimannosyl-glucosaminyl-acylphosphatidylinositol (H3)_C43H78NO24PFULLRCO2FULLR2CO2 + Dolichol phosphate, human uterine homolog_C1025H1670O40P10 + 4 H+_H | endoplasmicReticulum | - | - | -
ISO_106 | 2 (mannosyl),(phosphoethanolaminyl)-mannosyl-glucosylaminyl-acylphosphatidylinositol (B)_C45H84N2O27P2FULLRCO2FULLR2CO2 + 2 dimannosyl-glucosaminyl-acylphosphatidylinositol (H3)_C43H78NO24PFULLRCO2FULLR2CO2 + Dolichyl phosphate D-mannose, human uterine homolog_C1085H1780O90P10 + Dolichyl phosphate D-mannose, human liver homolog_C1140H1868O90P10 => Dolichol phosphate, human liver homolog_C1080H1758O40P10 + 2 trimannosyl-glucosaminyl-acylphosphatidylinositol (H4)_C49H88NO29PFULLRCO2FULLR2CO2 + Dolichol phosphate, human uterine homolog_C1025H1670O40P10 + 2 (dimannosyl),(phosphoethanolaminyl)-mannosyl-glucosylaminyl-acylphosphatidylinositol (H6)_C51H94N2O32P2FULLRCO2FULLR2CO2 + 4 H+_H | endoplasmicReticulum | - | - | -
ISO_782: dodecenoyl-Coenzyme A delta isomerase | trans-Dodec-2-enoyl-CoA_C33H52N7O17P3S <=> 3-dodecenoyl CoA_C33H52N7O17P3S | mitochondria | 5.3.3.8 | - | -
ISO_102 | 2 H2O_H2O + 5-Diphosphoinositol pentakisphosphate_C6H6O27P7 + Diphosphoinositol tetrakisphosphate_C6H7O24P6 => 2 H+_H + 1D-myo-Inositol 1,3,4,5,6-pentakisphosphate_C6H7O21P5 + 2 Phosphate_HO4P + myo-Inositol hexakisphosphate_C6H6O24P6 | nucleus | 3.6.1.52 | - | -
ISO_175: malic enzyme (NADP) | L-Malate_C4H4O5 + Nicotinamide adenine dinucleotide phosphate_C21H25N7O17P3 => Pyruvate_C3H3O3 + CO2_CO2 + Nicotinamide adenine dinucleotide phosphate - reduced_C21H26N7O17P3 | cytosol | 1.1.1.40 | - | -
ISO_665: L-Tryptophan:oxygen 2,3-oxidoreductase (decyclizing) | L-Tryptophan_C11H12N2O2 + O2_O2 => L-Formylkynurenine_C11H12N2O4 | cytosol | 1.13.11.11 | - | -
ISO_374: deoxyguanosine kinase | Deoxyguanosine_C10H13N5O4 + ATP_C10H12N5O13P3 => ADP_C10H12N5O10P2 + dGMP_C10H12N5O7P + H+_H | mitochondria | 2.7.1.113 | - | -
ISO_939: Lecithin-cholesterol acyltransferase | Phosphatidylcholine (homo sapiens)_C8H18NO4PFULLRCO2FULLR2CO2 + Cholesterol_C27H46O => lysophosphatidylcholine (homo sapiens)_C8H19NO5PFULLRCO2 + cholesterol ester (from FULLR2)_C27H45FULLR2CO2 | extraorganism | 2.3.1.43 | - | -
ISO_465: Citrate lyase | Citrate_C6H5O7 => Oxaloacetate_C4H2O5 + Acetate_C2H3O2 | cytosol | 4.1.3.6 | - | -
ISO_855: Arachidonate 12-lipoxygenase R | arachidonic acid_C20H31O2 + O2_O2 => 12R-Hydroperoxyeicosatetraenoate | cytosol | 1.13.11.31 | - | -
ISO_740: phosphomevalonate kinase | ATP_C10H12N5O13P3 + (R)-5-Phosphomevalonate_C6H10O7P => (R)-5-Diphosphomevalonate_C6H10O10P2 + ADP_C10H12N5O10P2 | peroxisome | 2.7.4.2 | - | -
ISO_776: diphosphomevalonate decarboxylase | (R)-5-Diphosphomevalonate_C6H10O10P2 + ATP_C10H12N5O13P3 => CO2_CO2 + Phosphate_HO4P + ADP_C10H12N5O10P2 + Isopentenyl diphosphate_C5H9O7P2 | peroxisome | 4.1.1.33 | - | -
ISO_93: isopentenyl-diphosphate D-isomerase | Isopentenyl diphosphate_C5H9O7P2 <=> Dimethylallyl diphosphate_C5H9O7P2 | peroxisome | 5.3.3.2 | - | -
ISO_871 | (alpha-D-Mannosyl)6-beta-D-mannosyl-diacetylchitobiosyldiphosphodolichol, human uterine homolog_C1605H2640N20O520P20 + Dolichyl phosphate D-mannose, human uterine homolog_C1085H1780O90P10 + (alpha-D-Mannosyl)6-beta-D-mannosyl-diacetylchitobiosyldiphosphodolichol, human liver homolog_C1660H2728N20O520P20 + Dolichyl phosphate D-mannose, human liver homolog_C1140H1868O90P10 => Dolichol phosphate, human liver homolog_C1080H1758O40P10 + (alpha-D-Mannosyl)7-beta-D-mannosyl-diacetylchitobiosyldiphosphodolichol, human liver homolog_C1720H2828N20O570P20 + Dolichol phosphate, human uterine homolog_C1025H1670O40P10 + (alpha-D-Mannosyl)7-beta-D-mannosyl-diacetylchitobiosyldiphosphodolichol, human uterine homolog_C1665H2740N20O570P20 + 2 H+_H | endoplasmicReticulum | 2.4.1.130 | - | -
ISO_820: Hydroxybenzoate Decaprenyltransferase | all trans Decaprenyl diphosphate_C50H81O7P2 + 4-Hydroxybenzoate => 3-Decaprenyl-4-hydroxybenzoate + Diphosphate_HO7P2 | mitochondria | - | - | -
ISO_52: _1-acylglycerol-3-phosphate O-acyltransferase 1 | lysophosphatidic acid (homo sapiens)_C3H6O5PFULLRCO2 + R total 2 coenzyme A_CO2FULLR2C21H31N7O15P3S => Coenzyme A_C21H32N7O16P3S + phosphatidic acid (homo sapiens)_C3H5O4PFULLRCO2FULLR2CO2 | cytosol | 2.3.1.51 | - | -
ISO_315: GalNAc transferase, Golgi apparatus | UDP-N-acetyl-D-galactosamine_C17H25N3O17P2 + protein-linked serine or threonine residue (O-glycosylation site)_XH => UDP_C9H11N2O12P2 + H+_H + Tn antigen_C8H14NO5X | GolgiApparatus | 2.4.1.41 | - | -
ISO_897 | 2 UDP-N-acetyl-D-glucosamine_C17H25N3O17P2 + T antigen (core 1)_C14H24NO10X + Tn antigen_C8H14NO5X => 2 UDP_C9H11N2O12P2 + 2 H+_H + Core 6_C16H27N2O10X + Core 2_C22H37N2O15X | GolgiApparatus | 2.4.1.102 | - | -
ISO_287: N-acetylgalactosamine 3-beta-galactosyltransferase, Golgi apparatus | UDPgalactose_C15H22N2O17P2 + Tn antigen_C8H14NO5X => UDP_C9H11N2O12P2 + H+_H + T antigen (core 1)_C14H24NO10X | GolgiApparatus | 2.4.1.122 | - | -
ISO_842: Core 2 acetylglucosaminyltransferase, Golgi apparatus | UDP-N-acetyl-D-glucosamine_C17H25N3O17P2 + T antigen (core 1)_C14H24NO10X => UDP_C9H11N2O12P2 + H+_H + Core 2_C22H37N2O15X | GolgiApparatus | 2.4.1.102 | - | -
ISO_598 | 2 UDP-N-acetyl-D-glucosamine_C17H25N3O17P2 + Core 3_C16H27N2O10X + T antigen (core 1)_C14H24NO10X => Core 4_C24H40N3O15X + 2 UDP_C9H11N2O12P2 + 2 H+_H + Core 2_C22H37N2O15X | GolgiApparatus | 2.4.1.148, 2.4.1.102 | - | -
ISO_484: Cyanide sulfurtransferase, mitochondrial | Hydrogen cyanide_CHN + Thiosulfate_O3S2 => Sulfite_O3S + Thiocyanate_CNS + H+_H | mitochondria | 2.8.1.1 | - | -
ISO_777: UDPgalactose:D-glucose 4-beta-D-galactosyltransferase, Golgi apparatus | D-Glucose_C6H12O6 + UDPgalactose_C15H22N2O17P2 => Lactose_C12H22O11 + UDP_C9H11N2O12P2 + H+_H | GolgiApparatus | 2.4.1.22 | - | -
ISO_363: alanine-glyoxylate transaminase (irreversible), mitochondrial | Glyoxylate_C2H1O3 + L-Alanine_C3H7NO2 => Glycine_C2H5NO2 + Pyruvate_C3H3O3 | mitochondria | 2.6.1.44 | - | -
ISO_384: Lactosylceramide alpha-2,3-sialyltransferase, Golgi apparatus | CMP-N-acetylneuraminate_C20H29N4O16P + galactosyl glucosyl ceramide_C30H56NO12FULLRCO => H+_H + CMP_C9H12N3O8P + ganglioside GM3 (homo sapiens)_C41H72N2O20FULLRCO | GolgiApparatus | 2.4.99.9 | - | -
ISO_836: UDP-D-galactose:galactosylxylose galactosyltransferase, Golgi apparatus | Gal-Xyl-L-Ser (protein)_C11H19O9X + UDPgalactose_C15H22N2O17P2 => UDP_C9H11N2O12P2 + H+_H + (Gal)2-Xyl-L-Ser (protein)_C17H29O14X | GolgiApparatus | 2.4.1.134 | - | -
ISO_320: UDP-D-glucuronate:galactosylgalactosylxylose glucuronosyltransferase, Golgi apparatus | (Gal)2-Xyl-L-Ser (protein)_C17H29O14X + UDP-D-glucuronate_C15H19N2O18P2 => UDP_C9H11N2O12P2 + H+_H + chondroitin sulfate/heparan sulfate linkage region (GlcA-(Gal)2-Xyl-L-Ser (protein))_C23H36O20X | GolgiApparatus | 2.4.1.135 | - | -
ISO_37 | 5 UDP-N-acetyl-D-glucosamine_C17H25N3O17P2 + heparan sulfate, precursor 4_C51H76N2O42X + heparan sulfate, precursor 2_C37H56NO31X + chondroitin sulfate/heparan sulfate linkage region (GlcA-(Gal)2-Xyl-L-Ser (protein))_C23H36O20X + heparan sulfate, precursor 8_C79H116N4O64X + heparan sulfate, precursor 6_C65H96N3O53X => heparan sulfate, precursor 1_C31H49NO25X + heparan sulfate, precursor 9_C87H129N5O69X + 5 UDP_C9H11N2O12P2 + 5 H+_H + heparan sulfate, precursor 5_C59H89N3O47X + heparan sulfate, precursor 7_C73H109N4O58X + heparan sulfate, precursor 3_C45H69N2O36X | GolgiApparatus | - | - | -
ISO_657 | heparan sulfate, precursor 1_C31H49NO25X + 4 UDP-N-acetyl-D-glucosamine_C17H25N3O17P2 + heparan sulfate, precursor 4_C51H76N2O42X + 4 UDP-D-glucuronate_C15H19N2O18P2 + heparan sulfate, precursor 2_C37H56NO31X + heparan sulfate, precursor 5_C59H89N3O47X + heparan sulfate, precursor 8_C79H116N4O64X + heparan sulfate, precursor 7_C73H109N4O58X + heparan sulfate, precursor 3_C45H69N2O36X + heparan sulfate, precursor 6_C65H96N3O53X => heparan sulfate, precursor 9_C87H129N5O69X + 8 UDP_C9H11N2O12P2 + 8 H+_H + heparan sulfate, precursor 4_C51H76N2O42X + heparan sulfate, precursor 2_C37H56NO31X + heparan sulfate, precursor 5_C59H89N3O47X + heparan sulfate, precursor 8_C79H116N4O64X + heparan sulfate, precursor 7_C73H109N4O58X + heparan sulfate, precursor 3_C45H69N2O36X + heparan sulfate, precursor 6_C65H96N3O53X | GolgiApparatus | - | - | -
ISO_691 | 4 UDP-N-acetyl-D-glucosamine_C17H25N3O17P2 + heparan sulfate, precursor 4_C51H76N2O42X + heparan sulfate, precursor 2_C37H56NO31X + heparan sulfate, precursor 8_C79H116N4O64X + heparan sulfate, precursor 6_C65H96N3O53X => heparan sulfate, precursor 9_C87H129N5O69X + 4 UDP_C9H11N2O12P2 + 4 H+_H + heparan sulfate, precursor 5_C59H89N3O47X + heparan sulfate, precursor 7_C73H109N4O58X + heparan sulfate, precursor 3_C45H69N2O36X | GolgiApparatus | - | - | -
ISO_109: GlcNAc N-deacetylase / N-sulfotransferase | heparan sulfate, precursor 9_C87H129N5O69X + 4 H2O_H2O + 4 3'-Phosphoadenylyl sulfate_C10H11N5O13P2S => 4 Acetate_C2H3O2 + 4 H+_H + 4 Adenosine 3',5'-bisphosphate_C10H11N5O10P2 + heparan sulfate, precursor 10_C79H121N5O77S4X | GolgiApparatus | - | - | -
ISO_582: heparosan-N-sulfate-glucuronate 5-epimerase | heparan sulfate, precursor 10_C79H121N5O77S4X => heparan sulfate, precursor 11_C79H121N5O77S4X | GolgiApparatus | 5.1.3.17 | - | -
ISO_671: uronyl 2-sulfotransferase, Golgi | heparan sulfate, precursor 11_C79H121N5O77S4X + 2 3'-Phosphoadenylyl sulfate_C10H11N5O13P2S => 2 H+_H + 2 Adenosine 3',5'-bisphosphate_C10H11N5O10P2 + heparan sulfate, precursor 12_C79H119N5O83S6X | GolgiApparatus | - | - | -
ISO_556: heparan sulfate 6-sulfotransferase, Golgi apparatus | 3 3'-Phosphoadenylyl sulfate_C10H11N5O13P2S + heparan sulfate, precursor 12_C79H119N5O83S6X => 3 H+_H + 3 Adenosine 3',5'-bisphosphate_C10H11N5O10P2 + heparan sulfate, precursor 13_C79H116N5O92S9X | GolgiApparatus | - | - | -
ISO_835 | 2 3'-Phosphoadenylyl sulfate_C10H11N5O13P2S + heparan sulfate, precursor 14_C79H115N5O95S10X + heparan sulfate, precursor 13_C79H116N5O92S9X => 2 H+_H + heparan sulfate, precursor 15_C79H114N5O98S11X + heparan sulfate, precursor 14_C79H115N5O95S10X + 2 Adenosine 3',5'-bisphosphate_C10H11N5O10P2 | GolgiApparatus | 2.8.2.23 | - | -
ISO_869 | heparan sulfate, precursor 15_C79H114N5O98S11X + 3 3'-Phosphoadenylyl sulfate_C10H11N5O13P2S + heparan sulfate, precursor 14_C79H115N5O95S10X + heparan sulfate, precursor 13_C79H116N5O92S9X => 3 H+_H + heparan sulfate, precursor 15_C79H114N5O98S11X + heparan sulfate proteoglycan_C79H113N5O101S12X + heparan sulfate, precursor 14_C79H115N5O95S10X + 3 Adenosine 3',5'-bisphosphate_C10H11N5O10P2 | GolgiApparatus | 2.8.2.23 | - | -
ISO_442: heparin-glucosamine 3-O-sulfotransferase | 3'-Phosphoadenylyl sulfate_C10H11N5O13P2S + heparan sulfate, precursor 14_C79H115N5O95S10X => H+_H + heparan sulfate, precursor 15_C79H114N5O98S11X + Adenosine 3',5'-bisphosphate_C10H11N5O10P2 | GolgiApparatus | 2.8.2.23 | - | -
ISO_672: heparin-glucosamine 3-O-sulfotransferase | heparan sulfate, precursor 15_C79H114N5O98S11X + 3'-Phosphoadenylyl sulfate_C10H11N5O13P2S => H+_H + heparan sulfate proteoglycan_C79H113N5O101S12X + Adenosine 3',5'-bisphosphate_C10H11N5O10P2 | GolgiApparatus | 2.8.2.23 | - | -
ISO_901: heparin-glucosamine 3-O-sulfotransferase | 3'-Phosphoadenylyl sulfate_C10H11N5O13P2S + heparan sulfate, precursor 13_C79H116N5O92S9X => H+_H + heparan sulfate, precursor 14_C79H115N5O95S10X + Adenosine 3',5'-bisphosphate_C10H11N5O10P2 | GolgiApparatus | 2.8.2.23 | - | -
ISO_735: alpha-N-acetylglucosaminyltransferase I, Golgi apparatus | UDP-N-acetyl-D-glucosamine_C17H25N3O17P2 + chondroitin sulfate/heparan sulfate linkage region (GlcA-(Gal)2-Xyl-L-Ser (protein))_C23H36O20X => heparan sulfate, precursor 1_C31H49NO25X + UDP_C9H11N2O12P2 + H+_H | GolgiApparatus | - | - | -
ISO_785 | 1.5 O2_O2 + 3alpha,7alpha-Dihydroxy-5beta-cholest-24-enoyl-CoA + 3alpha,7alpha,12alpha-Trihydroxy-5beta-cholestanoyl-CoA(S) + 2 Flavin adenine dinucleotide reduced_C27H33N9O15P2 => 2 Flavin adenine dinucleotide oxidized_C27H31N9O15P2 + 2 H2O_H2O + 3alpha,7alpha,24-Trihydroxy-5beta-cholestanoyl-CoA + 3alpha,7alpha,12alpha-Trihydroxy-5beta-cholest-24-enoyl-CoA | peroxisome | 1.3.3.6 | - | -
ISO_722 | 2 Palmitoyl-CoA (n-C16:0CoA)_C37H62N7O17P3S + nervonyl coenzyme A_C45H76N7O17P3S + lignocericyl coenzyme A_C45H78N7O17P3S + 32 H2O_H2O + tetracosapentaenoyl coenzyme A, n-3_C45H68N7O17P3S + 32 Nicotinamide adenine dinucleotide_C21H26N7O14P2 + stearidonyl coenzyme A_C39H58N7O17P3S + 22 O2_O2 + 2 docosa-4,7,10,13,16-pentaenoyl coenzyme A_C43H64N7O17P3S + tetracosahexaenoyl coenzyme A_C45H66N7O17P3S + arachidyl coenzyme A_C41H70N7O17P3S + timnodonyl coenzyme A_C41H60N7O17P3S + 32 Coenzyme A_C21H32N7O16P3S + Stearoyl-CoA (n-C18:0CoA)_C39H66N7O17P3S + tetracosatetraenoyl coenzyme A_C45H70N7O17P3S + cervonyl coenzyme A_C43H62N7O17P3S + gamma-linolenoyl-CoA_C39H60N7O17P3S + adrenyl coenzyme A_C43H66N7O17P3S + Hexacosanoyl-CoA (n-C26:0CoA)_C47H82N7O17P3S + tetracosapentaenoyl coenzyme A, n-6_C45H68N7O17P3S => clupanodonyl CoA_C43H64N7O17P3S + Palmitoyl-CoA (n-C16:0CoA)_C37H62N7O17P3S + lignocericyl coenzyme A_C45H78N7O17P3S + stearidonyl coenzyme A_C39H58N7O17P3S + docosa-4,7,10,13,16-pentaenoyl coenzyme A_C43H64N7O17P3S + 3 Octanoyl-CoA (n-C8:0CoA)_C29H46N7O17P3S + 32 Nicotinamide adenine dinucleotide - reduced_C21H27N7O14P2 + Octadecenoyl-CoA (n-C18:1CoA)_C39H64N7O17P3S + arachidyl coenzyme A_C41H70N7O17P3S + 2 timnodonyl coenzyme A_C41H60N7O17P3S + 32 H+_H + Stearoyl-CoA (n-C18:0CoA)_C39H66N7O17P3S + gamma-linolenoyl-CoA_C39H60N7O17P3S + cervonyl coenzyme A_C43H62N7O17P3S + trans-Hexadec-2-enoyl-CoA_C37H60N7O17P3S + 32 Acetyl-CoA_C23H34N7O17P3S + adrenyl coenzyme A_C43H66N7O17P3S + 22 Hydrogen peroxide_H2O2 + C20:4-CoA_C41H62N7O17P3S | peroxisome | 1.3.99.3, 1.3.3.6 | - | -
ISO_366 | Palmitoyl-CoA (n-C16:0CoA)_C37H62N7O17P3S + pristanoyl coa_C40H68N7O17P3S + nervonyl coenzyme A_C45H76N7O17P3S + lignocericyl coenzyme A_C45H78N7O17P3S + 36 H2O_H2O + tetracosapentaenoyl coenzyme A, n-3_C45H68N7O17P3S + stearidonyl coenzyme A_C39H58N7O17P3S + 23 O2_O2 + 2 docosa-4,7,10,13,16-pentaenoyl coenzyme A_C43H64N7O17P3S + arachidyl coenzyme A_C41H70N7O17P3S + 35 Coenzyme A_C21H32N7O16P3S + Stearoyl-CoA (n-C18:0CoA)_C39H66N7O17P3S + cervonyl coenzyme A_C43H62N7O17P3S + adrenyl coenzyme A_C43H66N7O17P3S + Hexacosanoyl-CoA (n-C26:0CoA)_C47H82N7O17P3S + 35 Nicotinamide adenine dinucleotide_C21H26N7O14P2 + timnodonyl coenzyme A_C41H60N7O17P3S + tetracosahexaenoyl coenzyme A_C45H66N7O17P3S + Propenoyl-CoA_C24H34N7O17P3S + tetracosatetraenoyl coenzyme A_C45H70N7O17P3S + gamma-linolenoyl-CoA_C39H60N7O17P3S + tetracosapentaenoyl coenzyme A, n-6_C45H68N7O17P3S => 4,8 dimethylnonanoyl-CoA_C32H54N7O17P3S + Palmitoyl-CoA (n-C16:0CoA)_C37H62N7O17P3S + lignocericyl coenzyme A_C45H78N7O17P3S + stearidonyl coenzyme A_C39H58N7O17P3S + docosa-4,7,10,13,16-pentaenoyl coenzyme A_C43H64N7O17P3S + 35 Nicotinamide adenine dinucleotide - reduced_C21H27N7O14P2 + Octadecenoyl-CoA (n-C18:1CoA)_C39H64N7O17P3S + arachidyl coenzyme A_C41H70N7O17P3S + Stearoyl-CoA (n-C18:0CoA)_C39H66N7O17P3S + cervonyl coenzyme A_C43H62N7O17P3S + adrenyl coenzyme A_C43H66N7O17P3S + C20:4-CoA_C41H62N7O17P3S + 23 Hydrogen peroxide_H2O2 + 2 Propanoyl-CoA_C24H36N7O17P3S + clupanodonyl CoA_C43H64N7O17P3S + 3 Octanoyl-CoA (n-C8:0CoA)_C29H46N7O17P3S + 2 timnodonyl coenzyme A_C41H60N7O17P3S + 35 H+_H + gamma-linolenoyl-CoA_C39H60N7O17P3S + 33 Acetyl-CoA_C23H34N7O17P3S + 3-Hydroxypropionyl-CoA | peroxisome | 1.3.99.3, 1.1.1.35, 4.2.1.17 | - | -
ISO_26 | Palmitoyl-CoA (n-C16:0CoA)_C37H62N7O17P3S + 3-Oxohexacosyl-CoA + pristanoyl coa_C40H68N7O17P3S + nervonyl coenzyme A_C45H76N7O17P3S + lignocericyl coenzyme A_C45H78N7O17P3S + 35 H2O_H2O + tetracosapentaenoyl coenzyme A, n-3_C45H68N7O17P3S + stearidonyl coenzyme A_C39H58N7O17P3S + 23 O2_O2 + 2 docosa-4,7,10,13,16-pentaenoyl coenzyme A_C43H64N7O17P3S + arachidyl coenzyme A_C41H70N7O17P3S + 41 Coenzyme A_C21H32N7O16P3S + Stearoyl-CoA (n-C18:0CoA)_C39H66N7O17P3S + 3-Oxododecanoyl-CoA + cervonyl coenzyme A_C43H62N7O17P3S + adrenyl coenzyme A_C43H66N7O17P3S + Hexacosanoyl-CoA (n-C26:0CoA)_C47H82N7O17P3S + 3-Oxooctadecanoyl-CoA + 3-Oxotetradecanoyl-CoA + 35 Nicotinamide adenine dinucleotide_C21H26N7O14P2 + 3-Oxodecanoyl-CoA + timnodonyl coenzyme A_C41H60N7O17P3S + tetracosahexaenoyl coenzyme A_C45H66N7O17P3S + tetracosatetraenoyl coenzyme A_C45H70N7O17P3S + gamma-linolenoyl-CoA_C39H60N7O17P3S + 3-Oxohexadecanoyl-CoA + tetracosapentaenoyl coenzyme A, n-6_C45H68N7O17P3S => 4,8 dimethylnonanoyl-CoA_C32H54N7O17P3S + 2 Palmitoyl-CoA (n-C16:0CoA)_C37H62N7O17P3S + lignocericyl coenzyme A_C45H78N7O17P3S + stearidonyl coenzyme A_C39H58N7O17P3S + docosa-4,7,10,13,16-pentaenoyl coenzyme A_C43H64N7O17P3S + 35 Nicotinamide adenine dinucleotide - reduced_C21H27N7O14P2 + Octadecenoyl-CoA (n-C18:1CoA)_C39H64N7O17P3S + arachidyl coenzyme A_C41H70N7O17P3S + Stearoyl-CoA (n-C18:0CoA)_C39H66N7O17P3S + Tetradecanoyl-CoA (n-C14:0CoA)_C35H58N7O17P3S + cervonyl coenzyme A_C43H62N7O17P3S + adrenyl coenzyme A_C43H66N7O17P3S + C20:4-CoA_C41H62N7O17P3S + 23 Hydrogen peroxide_H2O2 + 2 Propanoyl-CoA_C24H36N7O17P3S + clupanodonyl CoA_C43H64N7O17P3S + 4 Octanoyl-CoA (n-C8:0CoA)_C29H46N7O17P3S + 2 timnodonyl coenzyme A_C41H60N7O17P3S + 35 H+_H + tetracosanoyl-CoA (n-C24:0CoA)_C45H78N7O17P3S + gamma-linolenoyl-CoA_C39H60N7O17P3S + Dodecanoyl-CoA (n-C12:0CoA)_C33H54N7O17P3S + 39 Acetyl-CoA_C23H34N7O17P3S + Decanoyl-CoA (n-C10:0CoA)_C31H50N7O17P3S | peroxisome | 1.3.99.3, 2.3.1.16 | - | -
ISO_425 | Palmitoyl-CoA (n-C16:0CoA)_C37H62N7O17P3S + pristanoyl coa_C40H68N7O17P3S + 4 H2O_H2O + adrenyl coenzyme A_C43H66N7O17P3S + phytanyl coa_C41H70N7O17P3S => adrenic acid_C22H35O2 + phytanic acid_C20H39O2 + 4 Coenzyme A_C21H32N7O16P3S + 4 H+_H + pristanic acid_C19H37O2 + Hexadecanoate (n-C16:0)_C16H31O2 | peroxisome | - | - | -
ISO_14: carnitine dimethyl nonanoyl transferase, revsible, peroxisomal | 4,8 dimethylnonanoyl-CoA_C32H54N7O17P3S + L-Carnitine_C7H15NO3 <=> Coenzyme A_C21H32N7O16P3S + 4,8 dimethylnonanoyl carnitine_C18H37NO4 | peroxisome | 2.3.1.7 | - | -
ISO_164: peroxisomal lumped long chain fatty acid oxidation | pristanoyl coa_C40H68N7O17P3S + 3 H2O_H2O + 2 O2_O2 + 3 Coenzyme A_C21H32N7O16P3S + 3 Nicotinamide adenine dinucleotide_C21H26N7O14P2 => 4,8 dimethylnonanoyl-CoA_C32H54N7O17P3S + 3 Nicotinamide adenine dinucleotide - reduced_C21H27N7O14P2 + 2 Hydrogen peroxide_H2O2 + 2 Propanoyl-CoA_C24H36N7O17P3S + 3 H+_H + Acetyl-CoA_C23H34N7O17P3S | peroxisome | - | - | -
ISO_233: peroxisomal acyl-CoA thioesterase | Palmitoyl-CoA (n-C16:0CoA)_C37H62N7O17P3S + H2O_H2O => Coenzyme A_C21H32N7O16P3S + H+_H + Hexadecanoate (n-C16:0)_C16H31O2 | peroxisome | - | - | -
ISO_856 | H2O_H2O + 2 O2_O2 + L-Pipecolate_C6H11NO2 + Sarcosine_C3H7NO2 => Formaldehyde_CH2O + 2,3,4,5-Tetrahydropyridine-2-carboxylate + 2 Hydrogen peroxide_H2O2 + Glycine_C2H5NO2 + H+_H | peroxisome | 1.5.3.7, 1.5.3.1 | - | -
ISO_560 | 2 Choloyl-CoA_C45H70N7O20P3S + Chenodeoxyglycocholoyl-CoA_C45H70N7O19P3S + 3 Glycine_C2H5NO2 + 2 Taurine_C2H7NO3S + 2 chenodeoxycholoyl coenzyme a_C45H70N7O19P3S => taurocholic acid_C26H45NO7S + 5 Coenzyme A_C21H32N7O16P3S + glycocholate_C26H43NO6 + taurochenodeoxycholate_C26H45NO6S + glycochenodeoxycholate_C26H43NO5 + Chenodeoxyglycocholate_C26H43NO5 | peroxisome | 2.3.1.65 | - | -
ISO_267 | 2 H2O_H2O + cis-2-Methyl-5-isopropylhexa-2,5-dienoyl-CoA_C31H46N7O17P3S + (S)-3-Hydroxybutanoyl-CoA_C25H38N7O18P3S + trans-2-Methyl-5-isopropylhexa-2,5-dienoyl-CoA_C31H46N7O17P3S <=> H2O_H2O + Crotonoyl-CoA_C25H36N7O17P3S + 2 3-Hydroxy-2,6-dimethyl-5-methylene-heptanoyl-CoA | peroxisome | 4.2.1.17 | - | -
ISO_230: D-aspartate oxidase, peroxisomal | H2O_H2O + O2_O2 + D-Aspartate_C4H6NO4 => Oxaloacetate_C4H2O5 + Hydrogen peroxide_H2O2 + Ammonium_H4N | peroxisome | 1.4.3.1 | - | -
ISO_693 | 3 H2O_H2O + 2 O2_O2 + Hypoxanthine_C5H4N4O + Nicotinamide adenine dinucleotide_C21H26N7O14P2 + 2 Xanthine_C5H4N4O2 => Nicotinamide adenine dinucleotide - reduced_C21H27N7O14P2 + 2 Urate_C5H4N4O3 + 2 Hydrogen peroxide_H2O2 + Xanthine_C5H4N4O2 + H+_H | peroxisome | 1.1.1.204 | - | -
ISO_328 | 3 H2O_H2O + 4 O2_O2 + D-Ornithine_C5H13N2O2 + D-Alanine_C3H7NO2 + D-Arginine_C6H15N4O2 + D-Proline_C5H9NO2 => 5-Amino-2-oxopentanoate + 5-Guanidino-2-oxopentanoate + 4 Hydrogen peroxide_H2O2 + 1-Pyrroline-2-carboxylate + H+_H + 3 Ammonium_H4N + Pyruvate_C3H3O3 | peroxisome | 1.4.3.3 | - | -
ISO_814 | L-Alanine_C3H7NO2 + Glyoxylate_C2H1O3 + L-Serine_C3H7NO3 + Pyruvate_C3H3O3 => Hydroxypyruvate_C3H3O4 + L-Alanine_C3H7NO2 + Glycine_C2H5NO2 + Pyruvate_C3H3O3 | peroxisome | 2.6.1.44 | - | -
ISO_228 | Glycolate_C2H3O3 + H2O_H2O + 2 O2_O2 + Glyoxylate_C2H1O3 => 2 Hydrogen peroxide_H2O2 + Glyoxylate_C2H1O3 + Oxalate_C2O4 + H+_H | peroxisome | - | - | -
ISO_601 | S-aminomethyldihydrolipoamide_C9H21N2OS2 + S-Aminomethyldihydrolipoylprotein_CH6NS2X + 2 5,6,7,8-Tetrahydrofolate => Dihydrolipolprotein_H2S2X + 2 Ammonium_H4N + Dihydrolipoamide_C8H17NOS2 + 2 5,10-Methylenetetrahydrofolate | mitochondria | 2.1.2.10, 1.8.1.4, 1.4.4.2 | - | -
ISO_148 | Folate_C19H18N7O6 + Nicotinamide adenine dinucleotide phosphate - reduced_C21H26N7O17P3 => 7,8-Dihydrofolate + Nicotinamide adenine dinucleotide phosphate_C21H25N7O17P3 | cytosol | 1.5.1.3 | - | -
ISO_531: _13-cis-retinoic acid isomerase | Retinoate_C20H27O2 <=> 13-cis-retinoate | cytosol | - | - | -
ISO_172: dTDPglucose 4,6-dehydratase | dTDPglucose_C16H24N2O16P2 => dTDP-4-dehydro-6-deoxy-D-glucose_C16H22N2O15P2 + H2O_H2O | cytosol | 4.2.1.46 | - | -
ISO_639: porphobilinogen synthase | 2 5-Amino-4-oxopentanoate => Porphobilinogen_C10H13N2O4 + 2 H2O_H2O + H+_H | cytosol | 4.2.1.24 | - | -
ISO_13: Peroxidase (multiple substrates) | Hydrogen peroxide_H2O2 + Methanol_CH4O1 => Formaldehyde_CH2O + 2 H2O_H2O | lysosome | 1.11.1.7 | - | -
ISO_32 | 3 H2O_H2O + heparan sulfate, degradation product 21_C37H55NO38S2 + heparan sulfate, degradation product 15_C49H71N2O57S5 + chondroitin sulfate B / dermatan sulfate (IdoA2S-GalNAc4S), degradation product 2_C37H54NO41S3 => heparan sulfate, degradation product 22_C37H56NO35S + 3 H+_H + chondroitin sulfate B / dermatan sulfate (IdoA2S-GalNAc4S), degradation product 3_C37H55NO38S2 + heparan sulfate, degradation product 16_C49H72N2O54S4 + 3 Sulfate_O4S | lysosome | 3.1.6.13 | - | -
ISO_477 | heparan sulfate, degradation product 22_C37H56NO35S + chondroitin sulfate B / dermatan sulfate (IdoA2S-GalNAc4S), degradation product 3_C37H55NO38S2 + heparan sulfate, degradation product 16_C49H72N2O54S4 + 4 H2O_H2O + heparan sulfate, degradation product 4_C73H104N4O92S10 => heparan sulfate, degradation product 5_C67H97N4O86S10 + heparan sulfate, degradation product 17_C43H65N2O48S4 + heparan sulfate, degradation product 23_C31H49NO29S + 4 L-Iduronate_C6H9O7 + chondroitin sulfate A (GalNAc4S-GlcA), degradation product 3_C31H48NO32S2 | lysosome | 3.2.1.76 | - | -
ISO_362 | chondroitin sulfate A (GalNAc4S-GlcA), free chain_C45H67N2O46S3 + chondroitin sulfate E (GalNAc4,6diS-GlcA), degradation product 4_C31H46NO38S4 + chondroitin sulfate B / dermatan sulfate (IdoA2S-GalNAc4S), free chain_C45H66N2O49S4 + 5 H2O_H2O + chondroitin sulfate A (GalNAc4S-GlcA), degradation product 3_C31H48NO32S2 + chondroitin sulfate E (GalNAc4,6diS-GlcA), free chain_C45H64N2O55S6 <=> chondroitin sulfate A (GalNAc4S-GlcA), degradation product 4_C31H49NO29S + chondroitin sulfate B / dermatan sulfate (IdoA2S-GalNAc4S), degradation product 1_C45H67N2O46S3 + 5 Sulfate_O4S + 5 H+_H + chondroitin sulfate E (GalNAc4,6diS-GlcA), degradation product 5_C31H47NO35S3 + chondroitin sulfate E (GalNAc4,6diS-GlcA), degradation product 1_C45H65N2O52S5 + chondroitin sulfate A (GalNAc4S-GlcA), degradation product 1_C45H68N2O43S2 | lysosome | 3.1.6.12 | - | -